Carnitine shuttle (endoplasmic reticular) in Homo sapiens (part 2 of 2)
Subsystem of ecModel_batch (SysBioChalmers/EnzymeConstrained_humanModels), a genome-scale metabolic model of Homo sapiens. It holds 293 reactions and 6 genes.

161. (reversible) (arm)
   hexacosanoyl-CoA + L-carnitine → pmet_HMR_2915_REV  (cytosol)
   Genes: CPT1A or CPT1C

162. (reversible) (No1)
   0.0057438 prot_P50416 [extracellular] + pmet_HMR_2915_REV [cytosol] → CoA [cytosol] + hexacosanoylcarnitine [cytosol]
   Genes: CPT1A

163. (reversible) (No2)
   0.0057438 prot_Q8TCG5 [extracellular] + pmet_HMR_2915_REV [cytosol] → CoA [cytosol] + hexacosanoylcarnitine [cytosol]
   Genes: CPT1C

164. HMR_2919
   hexacosenoylcarnitine [endoplasmic reticulum] + L-carnitine [cytosol] → hexacosenoylcarnitine [cytosol] + L-carnitine [endoplasmic reticulum]
   Genes: SLC22A5

165. (reversible)
   hexacosenoylcarnitine [cytosol] + L-carnitine [endoplasmic reticulum] → hexacosenoylcarnitine [endoplasmic reticulum] + L-carnitine [cytosol]
   Genes: SLC22A5

166. (No1)
   CoA [endoplasmic reticulum] + hexacosenoylcarnitine [endoplasmic reticulum] + 7.215e-06 prot_P43155 [extracellular] → hexacosenoyl-CoA [endoplasmic reticulum] + L-carnitine [endoplasmic reticulum]
   Genes: CRAT

167. (reversible) (No1)
   hexacosenoyl-CoA [endoplasmic reticulum] + L-carnitine [endoplasmic reticulum] + 7.215e-06 prot_P43155 [extracellular] → CoA [endoplasmic reticulum] + hexacosenoylcarnitine [endoplasmic reticulum]
   Genes: CRAT

168. (No1)
   (9E)-tetradecenoyl-CoA [endoplasmic reticulum] + L-carnitine [endoplasmic reticulum] + 7.215e-06 prot_P43155 [extracellular] → CoA [endoplasmic reticulum] + tetradecenoylcarnitine(5) [endoplasmic reticulum]
   Genes: CRAT

169. (reversible) (No1)
   CoA [endoplasmic reticulum] + tetradecenoylcarnitine(5) [endoplasmic reticulum] + 7.215e-06 prot_P43155 [extracellular] → (9E)-tetradecenoyl-CoA [endoplasmic reticulum] + L-carnitine [endoplasmic reticulum]
   Genes: CRAT

170. (No1)
   (7Z)-tetradecenoyl-CoA [endoplasmic reticulum] + L-carnitine [endoplasmic reticulum] + 7.215e-06 prot_P43155 [extracellular] → CoA [endoplasmic reticulum] + tetradecenoylcarnitine(7) [endoplasmic reticulum]
   Genes: CRAT

171. (reversible) (No1)
   CoA [endoplasmic reticulum] + tetradecenoylcarnitine(7) [endoplasmic reticulum] + 7.215e-06 prot_P43155 [extracellular] → (7Z)-tetradecenoyl-CoA [endoplasmic reticulum] + L-carnitine [endoplasmic reticulum]
   Genes: CRAT

172. (No1)
   5-tetradecenoyl-CoA [endoplasmic reticulum] + L-carnitine [endoplasmic reticulum] + 7.215e-06 prot_P43155 [extracellular] → CoA [endoplasmic reticulum] + tetradecenoylcarnitine(9) [endoplasmic reticulum]
   Genes: CRAT

173. (reversible) (No1)
   CoA [endoplasmic reticulum] + tetradecenoylcarnitine(9) [endoplasmic reticulum] + 7.215e-06 prot_P43155 [extracellular] → 5-tetradecenoyl-CoA [endoplasmic reticulum] + L-carnitine [endoplasmic reticulum]
   Genes: CRAT

174. (No1)
   (13Z)-octadecenoyl-CoA [endoplasmic reticulum] + L-carnitine [endoplasmic reticulum] + 7.215e-06 prot_P43155 [extracellular] → CoA [endoplasmic reticulum] + octadecenoylcarnitine(5) [endoplasmic reticulum]
   Genes: CRAT

175. (reversible) (No1)
   CoA [endoplasmic reticulum] + octadecenoylcarnitine(5) [endoplasmic reticulum] + 7.215e-06 prot_P43155 [extracellular] → (13Z)-octadecenoyl-CoA [endoplasmic reticulum] + L-carnitine [endoplasmic reticulum]
   Genes: CRAT

176. (No1)
   (7Z)-octadecenoyl-CoA [endoplasmic reticulum] + L-carnitine [endoplasmic reticulum] + 7.215e-06 prot_P43155 [extracellular] → CoA [endoplasmic reticulum] + octadecenoylcarnitine(11) [endoplasmic reticulum]
   Genes: CRAT

177. (reversible) (No1)
   CoA [endoplasmic reticulum] + octadecenoylcarnitine(11) [endoplasmic reticulum] + 7.215e-06 prot_P43155 [extracellular] → (7Z)-octadecenoyl-CoA [endoplasmic reticulum] + L-carnitine [endoplasmic reticulum]
   Genes: CRAT

178. (No1)
   9-eicosenoyl-CoA [endoplasmic reticulum] + L-carnitine [endoplasmic reticulum] + 7.215e-06 prot_P43155 [extracellular] → CoA [endoplasmic reticulum] + eicosenoylcarnitine(11) [endoplasmic reticulum]
   Genes: CRAT

179. (reversible) (No1)
   CoA [endoplasmic reticulum] + eicosenoylcarnitine(11) [endoplasmic reticulum] + 7.215e-06 prot_P43155 [extracellular] → 9-eicosenoyl-CoA [endoplasmic reticulum] + L-carnitine [endoplasmic reticulum]
   Genes: CRAT

180. (No1)
   (13Z)-eicosenoyl-CoA [endoplasmic reticulum] + L-carnitine [endoplasmic reticulum] + 7.215e-06 prot_P43155 [extracellular] → CoA [endoplasmic reticulum] + eicosenoylcarnitine(7) [endoplasmic reticulum]
   Genes: CRAT

181. (reversible) (No1)
   CoA [endoplasmic reticulum] + eicosenoylcarnitine(7) [endoplasmic reticulum] + 7.215e-06 prot_P43155 [extracellular] → (13Z)-eicosenoyl-CoA [endoplasmic reticulum] + L-carnitine [endoplasmic reticulum]
   Genes: CRAT

182. (No1)
   (8Z,11Z)-eicosadienoyl-CoA [endoplasmic reticulum] + L-carnitine [endoplasmic reticulum] + 7.215e-06 prot_P43155 [extracellular] → (8Z,11Z)-eicosadienoylcarnitine [endoplasmic reticulum] + CoA [endoplasmic reticulum]
   Genes: CRAT

183. (reversible) (No1)
   (8Z,11Z)-eicosadienoylcarnitine [endoplasmic reticulum] + CoA [endoplasmic reticulum] + 7.215e-06 prot_P43155 [extracellular] → (8Z,11Z)-eicosadienoyl-CoA [endoplasmic reticulum] + L-carnitine [endoplasmic reticulum]
   Genes: CRAT

184. (No1)
   (5Z,8Z,11Z)-eicosatrienoyl-CoA [endoplasmic reticulum] + L-carnitine [endoplasmic reticulum] + 7.215e-06 prot_P43155 [extracellular] → (5Z,8Z,11Z)-eicosatrienoylcarnitine [endoplasmic reticulum] + CoA [endoplasmic reticulum]
   Genes: CRAT

185. (reversible) (No1)
   (5Z,8Z,11Z)-eicosatrienoylcarnitine [endoplasmic reticulum] + CoA [endoplasmic reticulum] + 7.215e-06 prot_P43155 [extracellular] → (5Z,8Z,11Z)-eicosatrienoyl-CoA [endoplasmic reticulum] + L-carnitine [endoplasmic reticulum]
   Genes: CRAT

186. (No1)
   (13Z)-docosenoyl-CoA [endoplasmic reticulum] + L-carnitine [endoplasmic reticulum] + 7.215e-06 prot_P43155 [extracellular] → CoA [endoplasmic reticulum] + docosenoylcarnitine [endoplasmic reticulum]
   Genes: CRAT

187. (reversible) (No1)
   CoA [endoplasmic reticulum] + docosenoylcarnitine [endoplasmic reticulum] + 7.215e-06 prot_P43155 [extracellular] → (13Z)-docosenoyl-CoA [endoplasmic reticulum] + L-carnitine [endoplasmic reticulum]
   Genes: CRAT

188. (No1)
   (11Z)-docosenoyl-CoA [endoplasmic reticulum] + L-carnitine [endoplasmic reticulum] + 7.215e-06 prot_P43155 [extracellular] → CoA [endoplasmic reticulum] + docosenoylcarnitine(11) [endoplasmic reticulum]
   Genes: CRAT

189. (reversible) (No1)
   CoA [endoplasmic reticulum] + docosenoylcarnitine(11) [endoplasmic reticulum] + 7.215e-06 prot_P43155 [extracellular] → (11Z)-docosenoyl-CoA [endoplasmic reticulum] + L-carnitine [endoplasmic reticulum]
   Genes: CRAT

190. (No1)
   (6Z,9Z,12Z,15Z)-octadecatetraenoyl-CoA [endoplasmic reticulum] + L-carnitine [endoplasmic reticulum] + 7.215e-06 prot_P43155 [extracellular] → (6Z,9Z,12Z,15Z)-octadecatetraenoylcarnitine [endoplasmic reticulum] + CoA [endoplasmic reticulum]
   Genes: CRAT

191. (reversible) (No1)
   (6Z,9Z,12Z,15Z)-octadecatetraenoylcarnitine [endoplasmic reticulum] + CoA [endoplasmic reticulum] + 7.215e-06 prot_P43155 [extracellular] → (6Z,9Z,12Z,15Z)-octadecatetraenoyl-CoA [endoplasmic reticulum] + L-carnitine [endoplasmic reticulum]
   Genes: CRAT

192. (No1)
   (8Z,11Z,14Z,17Z)-eicosatetraenoyl-CoA [endoplasmic reticulum] + L-carnitine [endoplasmic reticulum] + 7.215e-06 prot_P43155 [extracellular] → (8Z,11Z,14Z,17Z)-eicosatetraenoylcarnitine [endoplasmic reticulum] + CoA [endoplasmic reticulum]
   Genes: CRAT

193. (reversible) (No1)
   (8Z,11Z,14Z,17Z)-eicosatetraenoylcarnitine [endoplasmic reticulum] + CoA [endoplasmic reticulum] + 7.215e-06 prot_P43155 [extracellular] → (8Z,11Z,14Z,17Z)-eicosatetraenoyl-CoA [endoplasmic reticulum] + L-carnitine [endoplasmic reticulum]
   Genes: CRAT

194. (No1)
   (5Z,8Z,11Z,14Z,17Z)-eicosapentaenoyl-CoA [endoplasmic reticulum] + L-carnitine [endoplasmic reticulum] + 7.215e-06 prot_P43155 [extracellular] → (5Z,8Z,11Z,14Z,17Z)-eicosapentaenoylcarnitine [endoplasmic reticulum] + CoA [endoplasmic reticulum]
   Genes: CRAT

195. (reversible) (No1)
   (5Z,8Z,11Z,14Z,17Z)-eicosapentaenoylcarnitine [endoplasmic reticulum] + CoA [endoplasmic reticulum] + 7.215e-06 prot_P43155 [extracellular] → (5Z,8Z,11Z,14Z,17Z)-eicosapentaenoyl-CoA [endoplasmic reticulum] + L-carnitine [endoplasmic reticulum]
   Genes: CRAT

196. (No1)
   (7Z,10Z,13Z,16Z,19Z)-docosapentaenoyl-CoA [endoplasmic reticulum] + L-carnitine [endoplasmic reticulum] + 7.215e-06 prot_P43155 [extracellular] → (7Z,10Z,13Z,16Z,19Z)-docosapentaenoylcarnitine [endoplasmic reticulum] + CoA [endoplasmic reticulum]
   Genes: CRAT

197. (reversible) (No1)
   (7Z,10Z,13Z,16Z,19Z)-docosapentaenoylcarnitine [endoplasmic reticulum] + CoA [endoplasmic reticulum] + 7.215e-06 prot_P43155 [extracellular] → (7Z,10Z,13Z,16Z,19Z)-docosapentaenoyl-CoA [endoplasmic reticulum] + L-carnitine [endoplasmic reticulum]
   Genes: CRAT

198. (No1)
   (4Z,7Z,10Z,13Z,16Z,19Z)-docosahexaenoyl-CoA [endoplasmic reticulum] + L-carnitine [endoplasmic reticulum] + 7.215e-06 prot_P43155 [extracellular] → CoA [endoplasmic reticulum] + docosahexaenoylcarnitine [endoplasmic reticulum]
   Genes: CRAT

199. (reversible) (No1)
   CoA [endoplasmic reticulum] + docosahexaenoylcarnitine [endoplasmic reticulum] + 7.215e-06 prot_P43155 [extracellular] → (4Z,7Z,10Z,13Z,16Z,19Z)-docosahexaenoyl-CoA [endoplasmic reticulum] + L-carnitine [endoplasmic reticulum]
   Genes: CRAT

200. (No1)
   (11Z,14Z,17Z)-eicosatrienoyl-CoA [endoplasmic reticulum] + L-carnitine [endoplasmic reticulum] + 7.215e-06 prot_P43155 [extracellular] → (11Z,14Z,17Z)-eicosatrienoylcarnitine [endoplasmic reticulum] + CoA [endoplasmic reticulum]
   Genes: CRAT

201. (reversible) (No1)
   (11Z,14Z,17Z)-eicosatrienoylcarnitine [endoplasmic reticulum] + CoA [endoplasmic reticulum] + 7.215e-06 prot_P43155 [extracellular] → (11Z,14Z,17Z)-eicosatrienoyl-CoA [endoplasmic reticulum] + L-carnitine [endoplasmic reticulum]
   Genes: CRAT

202. (No1)
   13,16,19-docosatrienoyl-CoA [endoplasmic reticulum] + L-carnitine [endoplasmic reticulum] + 7.215e-06 prot_P43155 [extracellular] → 13,16,19-docosatrienoylcarnitine [endoplasmic reticulum] + CoA [endoplasmic reticulum]
   Genes: CRAT

203. (reversible) (No1)
   13,16,19-docosatrienoylcarnitine [endoplasmic reticulum] + CoA [endoplasmic reticulum] + 7.215e-06 prot_P43155 [extracellular] → 13,16,19-docosatrienoyl-CoA [endoplasmic reticulum] + L-carnitine [endoplasmic reticulum]
   Genes: CRAT

204. (No1)
   10,13,16,19-docosatetraenoyl-CoA [endoplasmic reticulum] + L-carnitine [endoplasmic reticulum] + 7.215e-06 prot_P43155 [extracellular] → 10,13,16,19-docosatetraenoylcarnitine [endoplasmic reticulum] + CoA [endoplasmic reticulum]
   Genes: CRAT

205. (reversible) (No1)
   10,13,16,19-docosatetraenoylcarnitine [endoplasmic reticulum] + CoA [endoplasmic reticulum] + 7.215e-06 prot_P43155 [extracellular] → 10,13,16,19-docosatetraenoyl-CoA [endoplasmic reticulum] + L-carnitine [endoplasmic reticulum]
   Genes: CRAT

206. (No1)
   12,15,18,21-tetracosatetraenoyl-CoA [endoplasmic reticulum] + L-carnitine [endoplasmic reticulum] + 7.215e-06 prot_P43155 [extracellular] → 12,15,18,21-tetracosatetraenoylcarnitine [endoplasmic reticulum] + CoA [endoplasmic reticulum]
   Genes: CRAT

207. (reversible) (No1)
   12,15,18,21-tetracosatetraenoylcarnitine [endoplasmic reticulum] + CoA [endoplasmic reticulum] + 7.215e-06 prot_P43155 [extracellular] → 12,15,18,21-tetracosatetraenoyl-CoA [endoplasmic reticulum] + L-carnitine [endoplasmic reticulum]
   Genes: CRAT

208. (No1)
   (7Z,10Z,13Z,16Z)-docosatetraenoyl-CoA [endoplasmic reticulum] + L-carnitine [endoplasmic reticulum] + 7.215e-06 prot_P43155 [extracellular] → CoA [endoplasmic reticulum] + ocosatetraenoylcarnitine [endoplasmic reticulum]
   Genes: CRAT

209. (reversible) (No1)
   CoA [endoplasmic reticulum] + ocosatetraenoylcarnitine [endoplasmic reticulum] + 7.215e-06 prot_P43155 [extracellular] → (7Z,10Z,13Z,16Z)-docosatetraenoyl-CoA [endoplasmic reticulum] + L-carnitine [endoplasmic reticulum]
   Genes: CRAT

210. (No1)
   (4Z,7Z,10Z,13Z,16Z)-docosapentaenoyl-CoA [endoplasmic reticulum] + L-carnitine [endoplasmic reticulum] + 7.215e-06 prot_P43155 [extracellular] → (4Z,7Z,10Z,13Z,16Z)-docosapentaenoylcarnitine [endoplasmic reticulum] + CoA [endoplasmic reticulum]
   Genes: CRAT

211. (reversible) (No1)
   (4Z,7Z,10Z,13Z,16Z)-docosapentaenoylcarnitine [endoplasmic reticulum] + CoA [endoplasmic reticulum] + 7.215e-06 prot_P43155 [extracellular] → (4Z,7Z,10Z,13Z,16Z)-docosapentaenoyl-CoA [endoplasmic reticulum] + L-carnitine [endoplasmic reticulum]
   Genes: CRAT

212. (No1)
   (11Z,14Z)-eicosadienoyl-CoA [endoplasmic reticulum] + L-carnitine [endoplasmic reticulum] + 7.215e-06 prot_P43155 [extracellular] → CoA [endoplasmic reticulum] + eicosadienoylcarnitine [endoplasmic reticulum]
   Genes: CRAT

213. (reversible) (No1)
   CoA [endoplasmic reticulum] + eicosadienoylcarnitine [endoplasmic reticulum] + 7.215e-06 prot_P43155 [extracellular] → (11Z,14Z)-eicosadienoyl-CoA [endoplasmic reticulum] + L-carnitine [endoplasmic reticulum]
   Genes: CRAT

214. (No1)
   (13Z,16Z)-docosadienoyl-CoA [endoplasmic reticulum] + L-carnitine [endoplasmic reticulum] + 7.215e-06 prot_P43155 [extracellular] → (13Z,16Z)-docosadienoylcarnitine [endoplasmic reticulum] + CoA [endoplasmic reticulum] + H+ [endoplasmic reticulum]
   Genes: CRAT

215. (reversible) (No1)
   (13Z,16Z)-docosadienoylcarnitine [endoplasmic reticulum] + CoA [endoplasmic reticulum] + H+ [endoplasmic reticulum] + 7.215e-06 prot_P43155 [extracellular] → (13Z,16Z)-docosadienoyl-CoA [endoplasmic reticulum] + L-carnitine [endoplasmic reticulum]
   Genes: CRAT

216. (No1)
   10,13,16-docosatrienoyl-CoA [endoplasmic reticulum] + L-carnitine [endoplasmic reticulum] + 7.215e-06 prot_P43155 [extracellular] → 10,13,16-docosatrienoylcarnitine [endoplasmic reticulum] + CoA [endoplasmic reticulum]
   Genes: CRAT

217. (reversible) (No1)
   10,13,16-docosatrienoylcarnitine [endoplasmic reticulum] + CoA [endoplasmic reticulum] + 7.215e-06 prot_P43155 [extracellular] → 10,13,16-docosatrienoyl-CoA [endoplasmic reticulum] + L-carnitine [endoplasmic reticulum]
   Genes: CRAT

218. (No1)
   (15Z)-tetracosenoyl-CoA [endoplasmic reticulum] + L-carnitine [endoplasmic reticulum] + 7.215e-06 prot_P43155 [extracellular] → (15Z)-tetracosenoylcarnitine [endoplasmic reticulum] + CoA [endoplasmic reticulum]
   Genes: CRAT

219. (reversible) (No1)
   (15Z)-tetracosenoylcarnitine [endoplasmic reticulum] + CoA [endoplasmic reticulum] + 7.215e-06 prot_P43155 [extracellular] → (15Z)-tetracosenoyl-CoA [endoplasmic reticulum] + L-carnitine [endoplasmic reticulum]
   Genes: CRAT

220. (No1)
   (9Z,12Z,15Z,18Z,21Z)-tetracosapentaenoyl-CoA [endoplasmic reticulum] + L-carnitine [endoplasmic reticulum] + 7.215e-06 prot_P43155 [extracellular] → (9Z,12Z,15Z,18Z,21Z)-tetracosapentaenoylcarnitine [endoplasmic reticulum] + CoA [endoplasmic reticulum]
   Genes: CRAT

221. (reversible) (No1)
   (9Z,12Z,15Z,18Z,21Z)-tetracosapentaenoylcarnitine [endoplasmic reticulum] + CoA [endoplasmic reticulum] + 7.215e-06 prot_P43155 [extracellular] → (9Z,12Z,15Z,18Z,21Z)-tetracosapentaenoyl-CoA [endoplasmic reticulum] + L-carnitine [endoplasmic reticulum]
   Genes: CRAT

222. (No1)
   (9Z,12Z,15Z,18Z)-tetracosatetraenoyl-CoA [endoplasmic reticulum] + L-carnitine [endoplasmic reticulum] + 7.215e-06 prot_P43155 [extracellular] → (9Z,12Z,15Z,18Z)-tetracosatetraenoylcarnitine [endoplasmic reticulum] + CoA [endoplasmic reticulum]
   Genes: CRAT

223. (reversible) (No1)
   (9Z,12Z,15Z,18Z)-tetracosatetraenoylcarnitine [endoplasmic reticulum] + CoA [endoplasmic reticulum] + 7.215e-06 prot_P43155 [extracellular] → (9Z,12Z,15Z,18Z)-tetracosatetraenoyl-CoA [endoplasmic reticulum] + L-carnitine [endoplasmic reticulum]
   Genes: CRAT

224. (No1)
   (6Z,9Z,12Z,15Z,18Z)-tetracosapentaenoyl-CoA [endoplasmic reticulum] + L-carnitine [endoplasmic reticulum] + 7.215e-06 prot_P43155 [extracellular] → (6Z,9Z,12Z,15Z,18Z)-tetracosapentaenoylcarnitine [endoplasmic reticulum] + CoA [endoplasmic reticulum]
   Genes: CRAT

225. (reversible) (No1)
   (6Z,9Z,12Z,15Z,18Z)-tetracosapentaenoylcarnitine [endoplasmic reticulum] + CoA [endoplasmic reticulum] + 7.215e-06 prot_P43155 [extracellular] → (6Z,9Z,12Z,15Z,18Z)-tetracosapentaenoyl-CoA [endoplasmic reticulum] + L-carnitine [endoplasmic reticulum]
   Genes: CRAT

226. (No1)
   (6Z,9Z,12Z,15Z,18Z,21Z)-tetracosahexaenoyl-CoA [endoplasmic reticulum] + L-carnitine [endoplasmic reticulum] + 7.215e-06 prot_P43155 [extracellular] → (6Z,9Z,12Z,15Z,18Z,21Z)-tetracosahexaenoylcarnitine [endoplasmic reticulum] + CoA [endoplasmic reticulum]
   Genes: CRAT

227. (reversible) (No1)
   (6Z,9Z,12Z,15Z,18Z,21Z)-tetracosahexaenoylcarnitine [endoplasmic reticulum] + CoA [endoplasmic reticulum] + 7.215e-06 prot_P43155 [extracellular] → (6Z,9Z,12Z,15Z,18Z,21Z)-tetracosahexaenoyl-CoA [endoplasmic reticulum] + L-carnitine [endoplasmic reticulum]
   Genes: CRAT

228. (reversible) (No1)
   acetyl-CoA [endoplasmic reticulum] + L-carnitine [endoplasmic reticulum] + 7.215e-06 prot_P43155 [extracellular] → CoA [endoplasmic reticulum] + O-acetylcarnitine [endoplasmic reticulum]
   Genes: CRAT

229. (No1)
   CoA [endoplasmic reticulum] + O-acetylcarnitine [endoplasmic reticulum] + 7.215e-06 prot_P43155 [extracellular] → acetyl-CoA [endoplasmic reticulum] + L-carnitine [endoplasmic reticulum]
   Genes: CRAT

230. (reversible) (No1)
   L-carnitine [endoplasmic reticulum] + malonyl-CoA [endoplasmic reticulum] + 7.215e-06 prot_P43155 [extracellular] → CoA [endoplasmic reticulum] + malonyl-carnitin [endoplasmic reticulum]
   Genes: CRAT

231. (No1)
   CoA [endoplasmic reticulum] + malonyl-carnitin [endoplasmic reticulum] + 7.215e-06 prot_P43155 [extracellular] → L-carnitine [endoplasmic reticulum] + malonyl-CoA [endoplasmic reticulum]
   Genes: CRAT

232. (reversible) (No1)
   L-carnitine [endoplasmic reticulum] + tridecanoyl-CoA [endoplasmic reticulum] + 7.215e-06 prot_P43155 [extracellular] → CoA [endoplasmic reticulum] + tridecanoylcarnitine [endoplasmic reticulum]
   Genes: CRAT

233. (No1)
   CoA [endoplasmic reticulum] + tridecanoylcarnitine [endoplasmic reticulum] + 7.215e-06 prot_P43155 [extracellular] → L-carnitine [endoplasmic reticulum] + tridecanoyl-CoA [endoplasmic reticulum]
   Genes: CRAT

234. (reversible) (No1)
   L-carnitine [endoplasmic reticulum] + myristoyl-CoA [endoplasmic reticulum] + 7.215e-06 prot_P43155 [extracellular] → CoA [endoplasmic reticulum] + tetradecanoylcarnitine [endoplasmic reticulum]
   Genes: CRAT

235. (No1)
   CoA [endoplasmic reticulum] + tetradecanoylcarnitine [endoplasmic reticulum] + 7.215e-06 prot_P43155 [extracellular] → L-carnitine [endoplasmic reticulum] + myristoyl-CoA [endoplasmic reticulum]
   Genes: CRAT

236. (reversible) (No1)
   L-carnitine [endoplasmic reticulum] + pentadecanoyl-CoA [endoplasmic reticulum] + 7.215e-06 prot_P43155 [extracellular] → CoA [endoplasmic reticulum] + pentadecanoylcarnitine [endoplasmic reticulum]
   Genes: CRAT

237. (No1)
   CoA [endoplasmic reticulum] + pentadecanoylcarnitine [endoplasmic reticulum] + 7.215e-06 prot_P43155 [extracellular] → L-carnitine [endoplasmic reticulum] + pentadecanoyl-CoA [endoplasmic reticulum]
   Genes: CRAT

238. (reversible) (No1)
   L-carnitine [endoplasmic reticulum] + palmitoyl-CoA [endoplasmic reticulum] + 7.215e-06 prot_P43155 [extracellular] → CoA [endoplasmic reticulum] + L-palmitoylcarnitine [endoplasmic reticulum]
   Genes: CRAT

239. (No1)
   CoA [endoplasmic reticulum] + L-palmitoylcarnitine [endoplasmic reticulum] + 7.215e-06 prot_P43155 [extracellular] → L-carnitine [endoplasmic reticulum] + palmitoyl-CoA [endoplasmic reticulum]
   Genes: CRAT

240. (reversible) (No1)
   L-carnitine [endoplasmic reticulum] + palmitoleoyl-CoA [endoplasmic reticulum] + 7.215e-06 prot_P43155 [extracellular] → CoA [endoplasmic reticulum] + palmitoleoyl-carnitine [endoplasmic reticulum]
   Genes: CRAT

241. (No1)
   CoA [endoplasmic reticulum] + palmitoleoyl-carnitine [endoplasmic reticulum] + 7.215e-06 prot_P43155 [extracellular] → L-carnitine [endoplasmic reticulum] + palmitoleoyl-CoA [endoplasmic reticulum]
   Genes: CRAT

242. (reversible) (No1)
   L-carnitine [endoplasmic reticulum] + stearoyl-CoA [endoplasmic reticulum] + 7.215e-06 prot_P43155 [extracellular] → CoA [endoplasmic reticulum] + stearoylcarnitine [endoplasmic reticulum]
   Genes: CRAT

243. (No1)
   CoA [endoplasmic reticulum] + stearoylcarnitine [endoplasmic reticulum] + 7.215e-06 prot_P43155 [extracellular] → L-carnitine [endoplasmic reticulum] + stearoyl-CoA [endoplasmic reticulum]
   Genes: CRAT

244. (reversible) (No1)
   cis-vaccenoyl-CoA [endoplasmic reticulum] + L-carnitine [endoplasmic reticulum] + 7.215e-06 prot_P43155 [extracellular] → CoA [endoplasmic reticulum] + octadecenoylcarnitine(7) [endoplasmic reticulum]
   Genes: CRAT

245. (No1)
   CoA [endoplasmic reticulum] + octadecenoylcarnitine(7) [endoplasmic reticulum] + 7.215e-06 prot_P43155 [extracellular] → cis-vaccenoyl-CoA [endoplasmic reticulum] + L-carnitine [endoplasmic reticulum]
   Genes: CRAT

246. (reversible) (No1)
   L-carnitine [endoplasmic reticulum] + oleoyl-CoA [endoplasmic reticulum] + 7.215e-06 prot_P43155 [extracellular] → CoA [endoplasmic reticulum] + L-oleoylcarnitine [endoplasmic reticulum]
   Genes: CRAT

247. (No1)
   CoA [endoplasmic reticulum] + L-oleoylcarnitine [endoplasmic reticulum] + 7.215e-06 prot_P43155 [extracellular] → L-carnitine [endoplasmic reticulum] + oleoyl-CoA [endoplasmic reticulum]
   Genes: CRAT

248. (reversible) (No1)
   L-carnitine [endoplasmic reticulum] + nonadecanoyl-CoA [endoplasmic reticulum] + 7.215e-06 prot_P43155 [extracellular] → CoA [endoplasmic reticulum] + nonadecanoylcarnitine [endoplasmic reticulum]
   Genes: CRAT

249. (No1)
   CoA [endoplasmic reticulum] + nonadecanoylcarnitine [endoplasmic reticulum] + 7.215e-06 prot_P43155 [extracellular] → L-carnitine [endoplasmic reticulum] + nonadecanoyl-CoA [endoplasmic reticulum]
   Genes: CRAT

250. (reversible) (No1)
   heneicosanoyl-CoA [endoplasmic reticulum] + L-carnitine [endoplasmic reticulum] + 7.215e-06 prot_P43155 [extracellular] → CoA [endoplasmic reticulum] + heneicosanoylcarnitine [endoplasmic reticulum]
   Genes: CRAT

251. (No1)
   CoA [endoplasmic reticulum] + heneicosanoylcarnitine [endoplasmic reticulum] + 7.215e-06 prot_P43155 [extracellular] → heneicosanoyl-CoA [endoplasmic reticulum] + L-carnitine [endoplasmic reticulum]
   Genes: CRAT

252. (reversible) (No1)
   docosanoyl-CoA [endoplasmic reticulum] + L-carnitine [endoplasmic reticulum] + 7.215e-06 prot_P43155 [extracellular] → CoA [endoplasmic reticulum] + docosanoylcarnitine [endoplasmic reticulum]
   Genes: CRAT

253. (No1)
   CoA [endoplasmic reticulum] + docosanoylcarnitine [endoplasmic reticulum] + 7.215e-06 prot_P43155 [extracellular] → docosanoyl-CoA [endoplasmic reticulum] + L-carnitine [endoplasmic reticulum]
   Genes: CRAT

254. (reversible) (No1)
   L-carnitine [endoplasmic reticulum] + linolenoyl-CoA [endoplasmic reticulum] + 7.215e-06 prot_P43155 [extracellular] → CoA [endoplasmic reticulum] + octadecatrienoylcarnitine [endoplasmic reticulum]
   Genes: CRAT

255. (No1)
   CoA [endoplasmic reticulum] + octadecatrienoylcarnitine [endoplasmic reticulum] + 7.215e-06 prot_P43155 [extracellular] → L-carnitine [endoplasmic reticulum] + linolenoyl-CoA [endoplasmic reticulum]
   Genes: CRAT

256. (reversible) (No1)
   L-carnitine [endoplasmic reticulum] + linoleoyl-CoA [endoplasmic reticulum] + 7.215e-06 prot_P43155 [extracellular] → CoA [endoplasmic reticulum] + linoleic-carnitine [endoplasmic reticulum]
   Genes: CRAT

257. (No1)
   CoA [endoplasmic reticulum] + linoleic-carnitine [endoplasmic reticulum] + 7.215e-06 prot_P43155 [extracellular] → L-carnitine [endoplasmic reticulum] + linoleoyl-CoA [endoplasmic reticulum]
   Genes: CRAT

258. (reversible) (No1)
   gamma-linolenoyl-CoA [endoplasmic reticulum] + L-carnitine [endoplasmic reticulum] + 7.215e-06 prot_P43155 [extracellular] → CoA [endoplasmic reticulum] + gamma-linolenoylcarnitine [endoplasmic reticulum]
   Genes: CRAT

259. (No1)
   CoA [endoplasmic reticulum] + gamma-linolenoylcarnitine [endoplasmic reticulum] + 7.215e-06 prot_P43155 [extracellular] → gamma-linolenoyl-CoA [endoplasmic reticulum] + L-carnitine [endoplasmic reticulum]
   Genes: CRAT

260. (reversible) (No1)
   dihomo-gamma-linolenoyl-CoA [endoplasmic reticulum] + L-carnitine [endoplasmic reticulum] + 7.215e-06 prot_P43155 [extracellular] → CoA [endoplasmic reticulum] + eicosatrienoylcarnitine [endoplasmic reticulum]
   Genes: CRAT

261. (No1)
   CoA [endoplasmic reticulum] + eicosatrienoylcarnitine [endoplasmic reticulum] + 7.215e-06 prot_P43155 [extracellular] → dihomo-gamma-linolenoyl-CoA [endoplasmic reticulum] + L-carnitine [endoplasmic reticulum]
   Genes: CRAT

262. (reversible) (No1)
   arachidonyl-CoA [endoplasmic reticulum] + L-carnitine [endoplasmic reticulum] + 7.215e-06 prot_P43155 [extracellular] → arachidonyl-carnitine [endoplasmic reticulum] + CoA [endoplasmic reticulum]
   Genes: CRAT

263. (No1)
   arachidonyl-carnitine [endoplasmic reticulum] + CoA [endoplasmic reticulum] + 7.215e-06 prot_P43155 [extracellular] → arachidonyl-CoA [endoplasmic reticulum] + L-carnitine [endoplasmic reticulum]
   Genes: CRAT

264. (reversible) (No1)
   L-carnitine [endoplasmic reticulum] + tricosanoyl-CoA [endoplasmic reticulum] + 7.215e-06 prot_P43155 [extracellular] → CoA [endoplasmic reticulum] + tricosanoylcarnitine [endoplasmic reticulum]
   Genes: CRAT

265. (No1)
   CoA [endoplasmic reticulum] + tricosanoylcarnitine [endoplasmic reticulum] + 7.215e-06 prot_P43155 [extracellular] → L-carnitine [endoplasmic reticulum] + tricosanoyl-CoA [endoplasmic reticulum]
   Genes: CRAT

266. (reversible) (No1)
   L-carnitine [endoplasmic reticulum] + tetracosanoyl-CoA [endoplasmic reticulum] + 7.215e-06 prot_P43155 [extracellular] → CoA [endoplasmic reticulum] + tetracosanoylcarnitine [endoplasmic reticulum]
   Genes: CRAT

267. (No1)
   CoA [endoplasmic reticulum] + tetracosanoylcarnitine [endoplasmic reticulum] + 7.215e-06 prot_P43155 [extracellular] → L-carnitine [endoplasmic reticulum] + tetracosanoyl-CoA [endoplasmic reticulum]
   Genes: CRAT

268. (reversible) (No1)
   hexacosanoyl-CoA [endoplasmic reticulum] + L-carnitine [endoplasmic reticulum] + 7.215e-06 prot_P43155 [extracellular] → CoA [endoplasmic reticulum] + hexacosanoylcarnitine [endoplasmic reticulum]
   Genes: CRAT

269. (No1)
   CoA [endoplasmic reticulum] + hexacosanoylcarnitine [endoplasmic reticulum] + 7.215e-06 prot_P43155 [extracellular] → hexacosanoyl-CoA [endoplasmic reticulum] + L-carnitine [endoplasmic reticulum]
   Genes: CRAT

270. (reversible) (arm)
   L-carnitine + tricosanoyl-CoA → pmet_HMR_2906_REV  (cytosol)
   Genes: CPT1A or CPT1C

271. (reversible) (No1)
   0.0057438 prot_P50416 [extracellular] + pmet_HMR_2906_REV [cytosol] → CoA [cytosol] + tricosanoylcarnitine [cytosol]
   Genes: CPT1A

272. (arm)
   CoA + tricosanoylcarnitine → pmet_HMR_2906  (cytosol)
   Genes: CPT1A or CPT1C

273. (No1)
   0.0057438 prot_P50416 [extracellular] + pmet_HMR_2906 [cytosol] → L-carnitine [cytosol] + tricosanoyl-CoA [cytosol]
   Genes: CPT1A

274. (reversible) (arm)
   L-carnitine + tetracosanoyl-CoA → pmet_HMR_2909_REV  (cytosol)
   Genes: CPT1A or CPT1C

275. (reversible) (No1)
   0.0057438 prot_P50416 [extracellular] + pmet_HMR_2909_REV [cytosol] → CoA [cytosol] + tetracosanoylcarnitine [cytosol]
   Genes: CPT1A

276. (arm)
   CoA + tetracosanoylcarnitine → pmet_HMR_2909  (cytosol)
   Genes: CPT1A or CPT1C

277. (No1)
   0.0057438 prot_P50416 [extracellular] + pmet_HMR_2909 [cytosol] → L-carnitine [cytosol] + tetracosanoyl-CoA [cytosol]
   Genes: CPT1A

278. (reversible) (arm)
   hexacosenoyl-CoA + L-carnitine → pmet_HMR_2918_REV  (cytosol)
   Genes: CPT1A or CPT1C

279. (reversible) (No1)
   0.0057438 prot_P50416 [extracellular] + pmet_HMR_2918_REV [cytosol] → CoA [cytosol] + hexacosenoylcarnitine [cytosol]
   Genes: CPT1A

280. (arm)
   CoA + hexacosenoylcarnitine → pmet_HMR_2918  (cytosol)
   Genes: CPT1A or CPT1C

281. (No1)
   0.0057438 prot_P50416 [extracellular] + pmet_HMR_2918 [cytosol] → hexacosenoyl-CoA [cytosol] + L-carnitine [cytosol]
   Genes: CPT1A

282. (No2)
   0.0057438 prot_Q8TCG5 [extracellular] + pmet_HMR_2918 [cytosol] → hexacosenoyl-CoA [cytosol] + L-carnitine [cytosol]
   Genes: CPT1C

283. (reversible) (No2)
   0.0057438 prot_Q8TCG5 [extracellular] + pmet_HMR_2918_REV [cytosol] → CoA [cytosol] + hexacosenoylcarnitine [cytosol]
   Genes: CPT1C

284. (No2)
   0.0057438 prot_Q8TCG5 [extracellular] + pmet_HMR_2909 [cytosol] → L-carnitine [cytosol] + tetracosanoyl-CoA [cytosol]
   Genes: CPT1C

285. (reversible) (No2)
   0.0057438 prot_Q8TCG5 [extracellular] + pmet_HMR_2909_REV [cytosol] → CoA [cytosol] + tetracosanoylcarnitine [cytosol]
   Genes: CPT1C

286. (No2)
   0.0057438 prot_Q8TCG5 [extracellular] + pmet_HMR_2906 [cytosol] → L-carnitine [cytosol] + tricosanoyl-CoA [cytosol]
   Genes: CPT1C

287. (reversible) (No2)
   0.0057438 prot_Q8TCG5 [extracellular] + pmet_HMR_2906_REV [cytosol] → CoA [cytosol] + tricosanoylcarnitine [cytosol]
   Genes: CPT1C

288. (No2)
   0.0057438 prot_Q8TCG5 [extracellular] + pmet_HMR_2915 [cytosol] → hexacosanoyl-CoA [cytosol] + L-carnitine [cytosol]
   Genes: CPT1C

289. (reversible) (No2)
   0.0057438 prot_Q8TCG5 [extracellular] + pmet_HMR_2930_REV [cytosol] → (6Z,9Z,12Z,15Z,18Z,21Z)-tetracosahexaenoyl-CoA [cytosol] + L-carnitine [cytosol]
   Genes: CPT1C

290. (reversible) (No2)
   0.0057438 prot_Q8TCG5 [extracellular] + pmet_HMR_2927_REV [cytosol] → (6Z,9Z,12Z,15Z,18Z)-tetracosapentaenoyl-CoA [cytosol] + L-carnitine [cytosol]
   Genes: CPT1C

291. (reversible) (No2)
   0.0057438 prot_Q8TCG5 [extracellular] + pmet_HMR_2924_REV [cytosol] → (9Z,12Z,15Z,18Z)-tetracosatetraenoyl-CoA [cytosol] + L-carnitine [cytosol]
   Genes: CPT1C

292. (reversible) (No2)
   0.0057438 prot_Q8TCG5 [extracellular] + pmet_HMR_2921_REV [cytosol] → (9Z,12Z,15Z,18Z,21Z)-tetracosapentaenoyl-CoA [cytosol] + L-carnitine [cytosol]
   Genes: CPT1C

293. (reversible) (No2)
   0.0057438 prot_Q8TCG5 [extracellular] + pmet_HMR_2912_REV [cytosol] → (15Z)-tetracosenoyl-CoA [cytosol] + L-carnitine [cytosol]
   Genes: CPT1C